A KEGG organism pathway
Organism: Arthrobacter sp. Hiyo8 (Prokaryotes > Bacteria > Actinomycetota > Arthrobacter)
Projected from a reference pathway through KEGG orthologs, so not all of it need apply to this organism.

Reaction sequence 1
1) L-Glutamyl-tRNA(Glu) => (S)-4-Amino-5-oxopentanoate. L-Glutamyl-tRNA(Glu) + NADPH + H+ <=> (S)-4-Amino-5-oxopentanoate + tRNA(Glu) + NADP+ (R04109, EC 1.2.1.70). Catalysed by glutamyl-tRNA reductase: AHiyo8_53900.
2) (S)-4-Amino-5-oxopentanoate => 5-Aminolevulinate. 5-Aminolevulinate <=> (S)-4-Amino-5-oxopentanoate (R02272, EC 5.4.3.8). Catalysed by glutamate-1-semialdehyde 2,1-aminomutase: AHiyo8_54030.
3) 5-Aminolevulinate => Porphobilinogen. 2 5-Aminolevulinate <=> Porphobilinogen + 2 H2O (R00036, EC 4.2.1.24). Catalysed by porphobilinogen synthase: AHiyo8_54010.
4) Porphobilinogen => Hydroxymethylbilane. 4 Porphobilinogen + H2O <=> Hydroxymethylbilane + 4 Ammonia (R00084, EC 2.5.1.61). Catalysed by hydroxymethylbilane synthase: AHiyo8_53990.
5) Hydroxymethylbilane => Uroporphyrinogen III. Hydroxymethylbilane <=> Uroporphyrinogen III + H2O (R03165, EC 4.2.1.75). Catalysed by uroporphyrinogen-III synthase: AHiyo8_54000.
6) Uroporphyrinogen III => Precorrin 2. 2 S-Adenosyl-L-methionine + Uroporphyrinogen III <=> 2 S-Adenosyl-L-homocysteine + Precorrin 2 (R03194, EC 2.1.1.107). Catalysed by uroporphyrin-III C-methyltransferase / precorrin-2 dehydrogenase / sirohydrochlorin ferrochelatase: AHiyo8_47980; uroporphyrin-III C-methyltransferase: AHiyo8_16380.
7) Precorrin 2 => Sirohydrochlorin. Precorrin 2 + NAD+ <=> Sirohydrochlorin + NADH + H+ (R03947, EC 1.3.1.76). Catalysed by uroporphyrin-III C-methyltransferase / precorrin-2 dehydrogenase / sirohydrochlorin ferrochelatase: AHiyo8_47980.
8) Sirohydrochlorin => Siroheme. Siroheme + 2 H+ <=> Fe2+ + Sirohydrochlorin (R02864, EC 4.99.1.4). Catalysed by uroporphyrin-III C-methyltransferase / precorrin-2 dehydrogenase / sirohydrochlorin ferrochelatase: AHiyo8_47980.

Reaction sequence 2 (genes listed for only part of it)
1) L-Glutamate => L-Glutamyl-tRNA(Glu). tRNA(Glu) + L-Glutamate + ATP <=> L-Glutamyl-tRNA(Glu) + Diphosphate + AMP (R05578, EC 6.1.1.17). Catalysed by glutamyl-tRNA synthetase: AHiyo8_38390, AHiyo8_57970, AHiyo8_57980.
2) L-Glutamyl-tRNA(Glu) => (S)-4-Amino-5-oxopentanoate. Reaction R04109 (AHiyo8_53900), as in step 1 of reaction sequence 1.
3) (S)-4-Amino-5-oxopentanoate => 5-Aminolevulinate. Reaction R02272 (AHiyo8_54030), as in step 2 of reaction sequence 1.
4) 5-Aminolevulinate => Porphobilinogen. Reaction R00036 (AHiyo8_54010), as in step 3 of reaction sequence 1.
5) Porphobilinogen => Hydroxymethylbilane. Reaction R00084 (AHiyo8_53990), as in step 4 of reaction sequence 1.
6) Hydroxymethylbilane => Uroporphyrinogen III. Reaction R03165 (AHiyo8_54000), as in step 5 of reaction sequence 1.
7) Uroporphyrinogen III => Coproporphyrinogen III. Uroporphyrinogen III <=> Coproporphyrinogen III + 4 CO2 (R03197, EC 4.1.1.37). Catalysed by uroporphyrinogen decarboxylase: AHiyo8_53920.
8) Coproporphyrinogen III => Protoporphyrinogen IX. Reaction R03220 or R06895. No gene is listed for this step.
9) Protoporphyrinogen IX => Protoporphyrin. Protoporphyrinogen IX + 3 Quinone <=> Protoporphyrin + 3 Hydroquinone (R09489, EC 1.3.5.3). Catalysed by menaquinone-dependent protoporphyrinogen oxidase: AHiyo8_20080.
10) Protoporphyrin => Heme. Protoporphyrin + Fe2+ <=> Heme + 2 H+ (R00310, EC 4.98.1.1). Catalysed by protoporphyrin/coproporphyrin ferrochelatase: AHiyo8_53980.

Further reactions
  Sirohydrochlorin => Cobalt-sirohydrochlorin. Sirohydrochlorin + Cobalt ion <=> Cobalt-sirohydrochlorin + 2 H+ (R05807, EC 4.99.1.3). Catalysed by sirohydrochlorin cobaltochelatase: AHiyo8_15520.
  Coproporphyrin III => Fe-coproporphyrin III. Fe-coproporphyrin III + 2 H+ <=> Coproporphyrin III + Fe2+ (R11329, EC 4.99.1.9). Catalysed by protoporphyrin/coproporphyrin ferrochelatase: AHiyo8_53980.
  Uroporphyrinogen I => Coproporphyrinogen I. Uroporphyrinogen I <=> Coproporphyrinogen I + 4 CO2 (R04972, EC 4.1.1.37). Catalysed by uroporphyrinogen decarboxylase: AHiyo8_53920.
  Heme => Heme O. Heme + H2O + trans,trans-Farnesyl diphosphate <=> Heme O + Diphosphate (R07411, EC 2.5.1.141). Catalysed by heme o synthase: AHiyo8_62920.
  Heme O => Heme A. Heme O + H2O + 2 Acceptor <=> Heme A + 2 Reduced acceptor (R07412, EC 1.17.99.9). Catalysed by heme a synthase: AHiyo8_62940.

The pathway described above: Porphyrin metabolism - Arthrobacter sp. Hiyo8
KEGG pathway arh00860
Class: Metabolism > Metabolism of cofactors and vitamins

Modules complete in this genome
  Siroheme biosynthesis, glutamyl-tRNA => siroheme (M00846)
